A KEGG organism pathway
Organism: Pseudomonas shahriarae (Prokaryotes > Bacteria > other Gammaproteobacteria > Pseudomonas)
Genes are placed on KEGG's reference pathway by orthology. The organism may not use every step.

Reaction sequence 1:
1. Pyruvate => (S)-2-Acetolactate. (S)-2-Acetolactate + CO2 <=> 2 Pyruvate (R00226, EC 2.2.1.6). Catalysed by acetolactate synthase I/II/III large subunit: HU773_000555, HU773_004840, HU773_005810; acetolactate synthase I/III small subunit: ilvN (HU773_004845).
2. (S)-2-Acetolactate <=> 3-Hydroxy-3-methyl-2-oxobutanoic acid (R05071, EC 1.1.1.86). Catalysed by ketol-acid reductoisomerase: ilvC (HU773_004850).
3. 3-Hydroxy-3-methyl-2-oxobutanoic acid => (R)-2,3-Dihydroxy-3-methylbutanoate. (R)-2,3-Dihydroxy-3-methylbutanoate + NADP+ <=> 3-Hydroxy-3-methyl-2-oxobutanoic acid + NADPH + H+ (R04440, EC 1.1.1.86). Catalysed by ketol-acid reductoisomerase: ilvC.
  Alternative to steps 2-3: (S)-2-Acetolactate => (R)-2,3-Dihydroxy-3-methylbutanoate. (R)-2,3-Dihydroxy-3-methylbutanoate + NADP+ <=> (S)-2-Acetolactate + NADPH + H+ (R04439, EC 1.1.1.86). Catalysed by ketol-acid reductoisomerase: ilvC.
4. (R)-2,3-Dihydroxy-3-methylbutanoate => 3-Methyl-2-oxobutanoic acid. (R)-2,3-Dihydroxy-3-methylbutanoate <=> 3-Methyl-2-oxobutanoic acid + H2O (R04441, EC 4.2.1.9). Catalysed by dihydroxy-acid dehydratase: ilvD (HU773_026520).
5. 3-Methyl-2-oxobutanoic acid <=> L-Valine. L-Valine + 2-Oxoglutarate <=> 3-Methyl-2-oxobutanoic acid + L-Glutamate (R01214, EC 2.6.1.42). Catalysed by branched-chain amino acid aminotransferase: HU773_017080.
6. New starting compound: 2-Oxobutanoate => (S)-2-Aceto-2-hydroxybutanoate. Pyruvate + 2-Oxobutanoate <=> (S)-2-Aceto-2-hydroxybutanoate + CO2 (R08648, EC 2.2.1.6). Catalysed by acetolactate synthase I/II/III large subunit: HU773_000555, HU773_004840, HU773_005810; acetolactate synthase I/III small subunit: ilvN.
7. (S)-2-Aceto-2-hydroxybutanoate <=> (R)-3-Hydroxy-3-methyl-2-oxopentanoate (R05069, EC 1.1.1.86). Catalysed by ketol-acid reductoisomerase: ilvC.
8. (R)-3-Hydroxy-3-methyl-2-oxopentanoate => (R)-2,3-Dihydroxy-3-methylpentanoate. (R)-2,3-Dihydroxy-3-methylpentanoate + NADP+ <=> (R)-3-Hydroxy-3-methyl-2-oxopentanoate + NADPH + H+ (R05068, EC 1.1.1.86). Catalysed by ketol-acid reductoisomerase: ilvC.
9. (R)-2,3-Dihydroxy-3-methylpentanoate => (S)-3-Methyl-2-oxopentanoic acid. (R)-2,3-Dihydroxy-3-methylpentanoate <=> (S)-3-Methyl-2-oxopentanoic acid + H2O (R05070, EC 4.2.1.9). Catalysed by dihydroxy-acid dehydratase: ilvD.
10. (S)-3-Methyl-2-oxopentanoic acid <=> L-Isoleucine. L-Isoleucine + 2-Oxoglutarate <=> (S)-3-Methyl-2-oxopentanoic acid + L-Glutamate (R02199, EC 2.6.1.42). Catalysed by branched-chain amino acid aminotransferase: HU773_017080.

Reaction sequence 2:
1. L-Aspartate => 4-Phospho-L-aspartate. ATP + L-Aspartate <=> ADP + 4-Phospho-L-aspartate (R00480, EC 2.7.2.4). Catalysed by aspartate kinase: HU773_020815.
2. 4-Phospho-L-aspartate => L-Aspartate 4-semialdehyde. L-Aspartate 4-semialdehyde + Orthophosphate + NADP+ <=> 4-Phospho-L-aspartate + NADPH + H+ (R02291, EC 1.2.1.11). Catalysed by aspartate-semialdehyde dehydrogenase: asd (HU773_018450).
3. L-Aspartate 4-semialdehyde => (2S,4S)-4-Hydroxy-2,3,4,5-tetrahydrodipicolinate. L-Aspartate 4-semialdehyde + Pyruvate <=> (2S,4S)-4-Hydroxy-2,3,4,5-tetrahydrodipicolinate + H2O (R10147, EC 4.3.3.7). Catalysed by 4-hydroxy-tetrahydrodipicolinate synthase: HU773_007330, dapA (HU773_007545).
4. (2S,4S)-4-Hydroxy-2,3,4,5-tetrahydrodipicolinate => 2,3,4,5-Tetrahydrodipicolinate. 2,3,4,5-Tetrahydrodipicolinate + NAD+ + H2O <=> (2S,4S)-4-Hydroxy-2,3,4,5-tetrahydrodipicolinate + NADH + H+ (R04198, EC 1.17.1.8). Catalysed by 4-hydroxy-tetrahydrodipicolinate reductase: dapB (HU773_004600). Alternatively: 2,3,4,5-Tetrahydrodipicolinate + NADP+ + H2O <=> (2S,4S)-4-Hydroxy-2,3,4,5-tetrahydrodipicolinate + NADPH + H+ (R04199, EC 1.17.1.8). Catalysed by 4-hydroxy-tetrahydrodipicolinate reductase: dapB.
5. 2,3,4,5-Tetrahydrodipicolinate => N-Succinyl-2-L-amino-6-oxoheptanedioate. Succinyl-CoA + 2,3,4,5-Tetrahydrodipicolinate + H2O <=> CoA + N-Succinyl-2-L-amino-6-oxoheptanedioate (R04365, EC 2.3.1.117). Catalysed by 2,3,4,5-tetrahydropyridine-2,6-dicarboxylate N-succinyltransferase: dapD (HU773_006665).
6. N-Succinyl-2-L-amino-6-oxoheptanedioate => N-Succinyl-LL-2,6-diaminoheptanedioate. N-Succinyl-LL-2,6-diaminoheptanedioate + 2-Oxoglutarate <=> N-Succinyl-2-L-amino-6-oxoheptanedioate + L-Glutamate (R04475, EC 2.6.1.17). Catalysed by acetylornithine/N-succinyldiaminopimelate aminotransferase: HU773_019335, HU773_025595; N-succinyldiaminopimelate aminotransferase: dapC (HU773_006680).
7. N-Succinyl-LL-2,6-diaminoheptanedioate => LL-2,6-Diaminoheptanedioate. N-Succinyl-LL-2,6-diaminoheptanedioate + H2O <=> Succinate + LL-2,6-Diaminoheptanedioate (R02734, EC 3.5.1.18). Catalysed by succinyl-diaminopimelate desuccinylase: dapE (HU773_006640).
8. LL-2,6-Diaminoheptanedioate <=> meso-2,6-Diaminoheptanedioate (R02735, EC 5.1.1.7). Catalysed by diaminopimelate epimerase: HU773_017500, dapF (HU773_027230).
9. meso-2,6-Diaminoheptanedioate => L-Lysine. meso-2,6-Diaminoheptanedioate <=> L-Lysine + CO2 (R00451, EC 4.1.1.20). Catalysed by diaminopimelate decarboxylase: HU773_011265, lysA (HU773_027225).

Reaction sequence 3:
1. 5-Phospho-alpha-D-ribose 1-diphosphate => 1-(5-Phospho-D-ribosyl)-ATP. 1-(5-Phospho-D-ribosyl)-ATP + Diphosphate <=> ATP + 5-Phospho-alpha-D-ribose 1-diphosphate (R01071, EC 2.4.2.17). Catalysed by ATP phosphoribosyltransferase: HU773_023355; ATP phosphoribosyltransferase regulatory subunit: HU773_003320.
2. 1-(5-Phospho-D-ribosyl)-ATP => Phosphoribosyl-AMP. 1-(5-Phospho-D-ribosyl)-ATP + H2O <=> Phosphoribosyl-AMP + Diphosphate (R04035, EC 3.6.1.31). Catalysed by phosphoribosyl-ATP pyrophosphohydrolase: HU773_002635.
3. Phosphoribosyl-AMP => 5-(5-Phospho-D-ribosylaminoformimino)-1-(5-phosphoribosyl)-imidazole-4-carboxamide. Phosphoribosyl-AMP + H2O <=> 5-(5-Phospho-D-ribosylaminoformimino)-1-(5-phosphoribosyl)-imidazole-4-carboxamide (R04037, EC 3.5.4.19). Catalysed by phosphoribosyl-AMP cyclohydrolase: hisI (HU773_000765), hisI (HU773_002640).
4. 5-(5-Phospho-D-ribosylaminoformimino)-1-(5-phosphoribosyl)-imidazole-4-carboxamide <=> N-(5'-Phospho-D-1'-ribulosylformimino)-5-amino-1-(5''-phospho-D-ribosyl)-4-imidazolecarboxamide (R04640, EC 5.3.1.16). Catalysed by phosphoribosylformimino-5-aminoimidazole carboxamide ribotide isomerase: hisA (HU773_002365).
5. N-(5'-Phospho-D-1'-ribulosylformimino)-5-amino-1-(5''-phospho-D-ribosyl)-4-imidazolecarboxamide => D-erythro-1-(Imidazol-4-yl)glycerol 3-phosphate. N-(5'-Phospho-D-1'-ribulosylformimino)-5-amino-1-(5''-phospho-D-ribosyl)-4-imidazolecarboxamide + L-Glutamine <=> D-erythro-1-(Imidazol-4-yl)glycerol 3-phosphate + 1-(5'-Phosphoribosyl)-5-amino-4-imidazolecarboxamide + L-Glutamate (R04558, EC 4.3.2.10). Catalysed by imidazole glycerol-phosphate synthase subunit HisF: hisF (HU773_002370); imidazole glycerol-phosphate synthase subunit HisH: hisH (HU773_002355).
6. D-erythro-1-(Imidazol-4-yl)glycerol 3-phosphate => 3-(Imidazol-4-yl)-2-oxopropyl phosphate. D-erythro-1-(Imidazol-4-yl)glycerol 3-phosphate <=> 3-(Imidazol-4-yl)-2-oxopropyl phosphate + H2O (R03457, EC 4.2.1.19). Catalysed by imidazoleglycerol-phosphate dehydratase: hisB (HU773_002350).
7. 3-(Imidazol-4-yl)-2-oxopropyl phosphate => L-Histidinol phosphate. L-Histidinol phosphate + 2-Oxoglutarate <=> 3-(Imidazol-4-yl)-2-oxopropyl phosphate + L-Glutamate (R03243, EC 2.6.1.9). Catalysed by histidinol-phosphate aminotransferase: hisC (HU773_009895), hisC (HU773_011280), hisC (HU773_023345).
8. L-Histidinol phosphate => L-Histidinol. L-Histidinol phosphate + H2O <=> L-Histidinol + Orthophosphate (R03013, EC 3.1.3.15). Catalysed by histidinol-phosphatase: HU773_009215, HU773_026625.
9. L-Histidinol => L-Histidinal. L-Histidinol + NAD+ <=> L-Histidinal + NADH + H+ (R03012, EC 1.1.1.23). Catalysed by histidinol dehydrogenase: hisD (HU773_023350).
10. L-Histidinal => L-Histidine. L-Histidinal + H2O + NAD+ <=> L-Histidine + NADH + H+ (R01163, EC 1.1.1.23). Catalysed by histidinol dehydrogenase: hisD.

Reaction sequence 4:
1. Phosphoenolpyruvate + D-Erythrose 4-phosphate => 2-Dehydro-3-deoxy-D-arabino-heptonate 7-phosphate. Phosphoenolpyruvate + D-Erythrose 4-phosphate + H2O <=> 2-Dehydro-3-deoxy-D-arabino-heptonate 7-phosphate + Orthophosphate (R01826, EC 2.5.1.54). Catalysed by 3-deoxy-7-phosphoheptulonate synthase: HU773_010155, HU773_010240, HU773_015865.
2. 2-Dehydro-3-deoxy-D-arabino-heptonate 7-phosphate => 3-Dehydroquinate. 2-Dehydro-3-deoxy-D-arabino-heptonate 7-phosphate <=> 3-Dehydroquinate + Orthophosphate (R03083, EC 4.2.3.4). Catalysed by 3-dehydroquinate synthase: aroB (HU773_002780).
3. 3-Dehydroquinate => 3-Dehydroshikimate. 3-Dehydroquinate <=> 3-Dehydroshikimate + H2O (R03084, EC 4.2.1.10). Catalysed by 3-dehydroquinate dehydratase II: aroQ (HU773_003800), aroQ (HU773_024240).
4. 3-Dehydroshikimate => Shikimate. Shikimate + NADP+ <=> 3-Dehydroshikimate + NADPH + H+ (R02413, EC 1.1.1.25). Catalysed by shikimate dehydrogenase: aroE (HU773_001090), HU773_017360.
5. Shikimate => Shikimate 3-phosphate. ATP + Shikimate <=> ADP + Shikimate 3-phosphate (R02412, EC 2.7.1.71). Catalysed by shikimate kinase: aroK (HU773_002775).
6. Shikimate 3-phosphate => 5-O-(1-Carboxyvinyl)-3-phosphoshikimate. Phosphoenolpyruvate + Shikimate 3-phosphate <=> Orthophosphate + 5-O-(1-Carboxyvinyl)-3-phosphoshikimate (R03460, EC 2.5.1.19). Catalysed by 3-phosphoshikimate 1-carboxyvinyltransferase: aroA (HU773_012450); cyclohexadieny/prephenate dehydrogenase / 3-phosphoshikimate 1-carboxyvinyltransferase: HU773_009900.
7. 5-O-(1-Carboxyvinyl)-3-phosphoshikimate => Chorismate. 5-O-(1-Carboxyvinyl)-3-phosphoshikimate <=> Chorismate + Orthophosphate (R01714, EC 4.2.3.5). Catalysed by chorismate synthase: aroC (HU773_009690).

Reaction sequence 5:
1. Chorismate => Anthranilate. Chorismate + Ammonia <=> Anthranilate + Pyruvate + H2O (R00985, EC 4.1.3.27). Catalysed by anthranilate synthase component I: trpE (HU773_025365); anthranilate synthase component II: HU773_025355. Alternatively: Chorismate + L-Glutamine <=> Anthranilate + Pyruvate + L-Glutamate (R00986, EC 4.1.3.27). Catalysed by anthranilate synthase component I: trpE; anthranilate synthase component II: HU773_025355.
2. Anthranilate => N-(5-Phospho-D-ribosyl)anthranilate. N-(5-Phospho-D-ribosyl)anthranilate + Diphosphate <=> Anthranilate + 5-Phospho-alpha-D-ribose 1-diphosphate (R01073, EC 2.4.2.18). Catalysed by anthranilate phosphoribosyltransferase: trpD (HU773_025350).
3. N-(5-Phospho-D-ribosyl)anthranilate <=> 1-(2-Carboxyphenylamino)-1-deoxy-D-ribulose 5-phosphate (R03509, EC 5.3.1.24). Catalysed by phosphoribosylanthranilate isomerase: HU773_018430.
4. 1-(2-Carboxyphenylamino)-1-deoxy-D-ribulose 5-phosphate => Indoleglycerol phosphate. 1-(2-Carboxyphenylamino)-1-deoxy-D-ribulose 5-phosphate <=> Indoleglycerol phosphate + CO2 + H2O (R03508, EC 4.1.1.48). Catalysed by indole-3-glycerol phosphate synthase: trpC (HU773_025345).
5. Indoleglycerol phosphate => L-Tryptophan. L-Serine + Indoleglycerol phosphate <=> L-Tryptophan + D-Glyceraldehyde 3-phosphate + H2O (R02722, EC 4.2.1.20). Catalysed by tryptophan synthase alpha chain: trpA (HU773_001145); tryptophan synthase beta chain: trpB (HU773_001150).

Reaction sequence 6:
1. L-Glutamate => N-Acetyl-L-glutamate. Acetyl-CoA + L-Glutamate <=> CoA + N-Acetyl-L-glutamate (R00259, EC 2.3.1.1). Catalysed by glutamate N-acetyltransferase / amino-acid N-acetyltransferase: argJ (HU773_021645); amino-acid N-acetyltransferase: argA (HU773_026820).
2. N-Acetyl-L-glutamate => N-Acetyl-L-glutamate 5-phosphate. ATP + N-Acetyl-L-glutamate <=> ADP + N-Acetyl-L-glutamate 5-phosphate (R02649, EC 2.7.2.8). Catalysed by acetylglutamate kinase: argB (HU773_000125).
3. N-Acetyl-L-glutamate 5-phosphate => N-Acetyl-L-glutamate 5-semialdehyde. N-Acetyl-L-glutamate 5-semialdehyde + Orthophosphate + NADP+ <=> N-Acetyl-L-glutamate 5-phosphate + NADPH + H+ (R03443, EC 1.2.1.38). Catalysed by N-acetyl-gamma-glutamyl-phosphate reductase: argC (HU773_013475), argC (HU773_025295).
4. N-Acetyl-L-glutamate 5-semialdehyde => N-Acetylornithine. N-Acetylornithine + 2-Oxoglutarate <=> N-Acetyl-L-glutamate 5-semialdehyde + L-Glutamate (R02283, EC 2.6.1.11). Catalysed by acetylornithine/N-succinyldiaminopimelate aminotransferase: HU773_019335, HU773_025595.
5. N-Acetylornithine => L-Ornithine. N-Acetylornithine + H2O <=> Acetate + L-Ornithine (R00669, EC 3.5.1.16). Catalysed by acetylornithine deacetylase: argE (HU773_026825). Alternatively: N-Acetylornithine + L-Glutamate <=> L-Ornithine + N-Acetyl-L-glutamate (R02282, EC 2.3.1.35). Catalysed by glutamate N-acetyltransferase / amino-acid N-acetyltransferase: argJ.

Reaction sequence 7:
1. Glycerone phosphate <=> D-Glyceraldehyde 3-phosphate. D-Glyceraldehyde 3-phosphate <=> Glycerone phosphate (R01015, EC 5.3.1.1). Catalysed by triosephosphate isomerase (TIM): tpiA (HU773_004650).
2. D-Glyceraldehyde 3-phosphate <=> 3-Phospho-D-glyceroyl phosphate. D-Glyceraldehyde 3-phosphate + Orthophosphate + NAD+ <=> 3-Phospho-D-glyceroyl phosphate + NADH + H+ (R01061, EC 1.2.1.12). Catalysed by glyceraldehyde 3-phosphate dehydrogenase (phosphorylating): HU773_019545, gap (HU773_021805).
3. 3-Phospho-D-glyceroyl phosphate <=> 3-Phospho-D-glycerate. ATP + 3-Phospho-D-glycerate <=> ADP + 3-Phospho-D-glyceroyl phosphate (R01512, EC 2.7.2.3). Catalysed by phosphoglycerate kinase: HU773_026070.
4. 3-Phospho-D-glycerate <=> 2-Phospho-D-glycerate. 2-Phospho-D-glycerate <=> 3-Phospho-D-glycerate (R01518, EC 5.4.2.12). Catalysed by 2,3-bisphosphoglycerate-independent phosphoglycerate mutase: gpmI (HU773_002395).
5. 2-Phospho-D-glycerate <=> Phosphoenolpyruvate. 2-Phospho-D-glycerate <=> Phosphoenolpyruvate + H2O (R00658, EC 4.2.1.11). Catalysed by enolase 1/2/3: eno (HU773_006795).
6. Phosphoenolpyruvate => Pyruvate. ATP + Pyruvate <=> ADP + Phosphoenolpyruvate (R00200, EC 2.7.1.40). Catalysed by pyruvate kinase: pyk (HU773_008710), pyk (HU773_021730).

Reaction sequence 8:
1. L-Aspartate => 4-Phospho-L-aspartate. Reaction R00480 (HU773_020815), as in step 1 of reaction sequence 2.
2. 4-Phospho-L-aspartate => L-Aspartate 4-semialdehyde. Reaction R02291 (asd), as in step 2 of reaction sequence 2.
3. L-Aspartate 4-semialdehyde => L-Homoserine. L-Homoserine + NAD+ <=> L-Aspartate 4-semialdehyde + NADH + H+ (R01773, EC 1.1.1.3). Catalysed by homoserine dehydrogenase: HU773_006375. Alternatively: L-Homoserine + NADP+ <=> L-Aspartate 4-semialdehyde + NADPH + H+ (R01775, EC 1.1.1.3). Catalysed by homoserine dehydrogenase: HU773_006375.
4. L-Homoserine => O-Phospho-L-homoserine. ATP + L-Homoserine <=> ADP + O-Phospho-L-homoserine (R01771, EC 2.7.1.39). Catalysed by phosphoserine / homoserine phosphotransferase: thrH (HU773_020165); homoserine kinase type II: HU773_001350.
5. O-Phospho-L-homoserine => L-Threonine. O-Phospho-L-homoserine + H2O <=> L-Threonine + Orthophosphate (R01466, EC 4.2.3.1). Catalysed by threonine synthase: thrC (HU773_006380).

Reaction sequence 9:
1. D-Fructose 6-phosphate + D-Glyceraldehyde 3-phosphate <=> D-Erythrose 4-phosphate + D-Xylulose 5-phosphate (R01067, EC 2.2.1.1). Catalysed by transketolase: tkt (HU773_026080).
2. D-Erythrose 4-phosphate + D-Fructose 6-phosphate <=> Sedoheptulose 7-phosphate + D-Glyceraldehyde 3-phosphate. Sedoheptulose 7-phosphate + D-Glyceraldehyde 3-phosphate <=> D-Erythrose 4-phosphate + D-Fructose 6-phosphate (R08575, EC 2.2.1.2). Catalysed by transaldolase: tal (HU773_019450).
3. Sedoheptulose 7-phosphate + D-Glyceraldehyde 3-phosphate <=> D-Ribose 5-phosphate + D-Xylulose 5-phosphate (R01641, EC 2.2.1.1). Catalysed by transketolase: tkt.
4. D-Xylulose 5-phosphate <=> D-Ribulose 5-phosphate. D-Ribulose 5-phosphate <=> D-Xylulose 5-phosphate (R01529, EC 5.1.3.1). Catalysed by ribulose-phosphate 3-epimerase: rpe (HU773_025375).
5. D-Ribulose 5-phosphate <=> D-Ribose 5-phosphate. D-Ribose 5-phosphate <=> D-Ribulose 5-phosphate (R01056, EC 5.3.1.6). Catalysed by ribose 5-phosphate isomerase A: rpiA (HU773_026640); ribose 5-phosphate isomerase B: rpiB (HU773_015980).

Reaction sequence 10:
1. 3-Phospho-D-glycerate <=> 3-Phosphonooxypyruvate. 3-Phospho-D-glycerate + NAD+ <=> 3-Phosphonooxypyruvate + NADH + H+ (R01513, EC 1.1.1.95). Catalysed by D-3-phosphoglycerate dehydrogenase / 2-oxoglutarate reductase: serA (HU773_026670).
2. 3-Phosphonooxypyruvate <=> O-Phospho-L-serine. O-Phospho-L-serine + 2-Oxoglutarate <=> 3-Phosphonooxypyruvate + L-Glutamate (R04173, EC 2.6.1.52). Catalysed by phosphoserine aminotransferase: serC (HU773_009885).
3. O-Phospho-L-serine => L-Serine. O-Phospho-L-serine + H2O <=> L-Serine + Orthophosphate (R00582, EC 3.1.3.3). Catalysed by phosphoserine phosphatase: serB (HU773_003220); phosphoserine / homoserine phosphotransferase: thrH.

Reaction sequence 11:
1. Chorismate <=> Prephenate (R01715, EC 5.4.99.5). Catalysed by chorismate mutase / prephenate dehydratase: pheA (HU773_009890).
2. Prephenate => Phenylpyruvate. Prephenate <=> Phenylpyruvate + H2O + CO2 (R01373, EC 4.2.1.51). Catalysed by chorismate mutase / prephenate dehydratase: pheA.
3. Phenylpyruvate => L-Phenylalanine. L-Phenylalanine + 2-Oxoglutarate <=> Phenylpyruvate + L-Glutamate (R00694, EC 2.6.1.1, 2.6.1.57, 2.6.1.9). Catalysed by aspartate aminotransferase: HU773_008270; histidinol-phosphate aminotransferase: hisC; aromatic-amino-acid transaminase: HU773_018555.

Reaction sequence 12:
1. Chorismate => Prephenate. Reaction R01715 (pheA), as in step 1 of reaction sequence 11.
2. Prephenate => L-Arogenate. Oxaloacetate + L-Arogenate <=> L-Aspartate + Prephenate (R01731, EC 2.6.1.57). Catalysed by aromatic-amino-acid transaminase: HU773_018555.
3. L-Arogenate => L-Tyrosine. L-Arogenate + NAD+ <=> L-Tyrosine + CO2 + NADH + H+ (R00732, EC 1.3.1.43). Catalysed by cyclohexadieny/prephenate dehydrogenase / 3-phosphoshikimate 1-carboxyvinyltransferase: HU773_009900.

Reaction sequence 13:
1. Oxaloacetate + Acetyl-CoA => Citrate. Citrate + CoA <=> Acetyl-CoA + H2O + Oxaloacetate (R00351, EC 2.3.3.1, 2.3.3.5). Catalysed by citrate synthase: gltA (HU773_008805); 2-methylcitrate synthase: prpC (HU773_020125).
2. Citrate => Isocitrate. Citrate <=> cis-Aconitate + H2O (R01325, EC 4.2.1.3). Catalysed by aconitate hydratase 2 / 2-methylisocitrate dehydratase: acnB (HU773_011985); aconitate hydratase A / 2-methylisocitrate dehydratase: acnA (HU773_019670). Then: Isocitrate <=> cis-Aconitate + H2O (R01900, EC 4.2.1.3). Catalysed by aconitate hydratase 2 / 2-methylisocitrate dehydratase: acnB; aconitate hydratase A / 2-methylisocitrate dehydratase: acnA. Alternatively: Citrate <=> Isocitrate (R01324, EC 4.2.1.3). Catalysed by aconitate hydratase 2 / 2-methylisocitrate dehydratase: acnB; aconitate hydratase A / 2-methylisocitrate dehydratase: acnA.
3. Isocitrate => 2-Oxoglutarate. Isocitrate + NADP+ <=> Oxalosuccinate + NADPH + H+ (R01899, EC 1.1.1.42). Catalysed by isocitrate dehydrogenase: icd (HU773_016365), HU773_016370. Then: Oxalosuccinate <=> 2-Oxoglutarate + CO2 (R00268, EC 1.1.1.42). Catalysed by isocitrate dehydrogenase: icd, HU773_016370. Alternatively: Isocitrate + NADP+ <=> 2-Oxoglutarate + CO2 + NADPH + H+ (R00267, EC 1.1.1.42). Catalysed by isocitrate dehydrogenase: icd, HU773_016370.

Reaction sequence 14:
1. L-Glutamate => L-Glutamyl 5-phosphate. ATP + L-Glutamate <=> ADP + L-Glutamyl 5-phosphate (R00239, EC 2.7.2.11). Catalysed by glutamate 5-kinase: proB (HU773_024025).
2. L-Glutamyl 5-phosphate => L-Glutamate 5-semialdehyde. L-Glutamate 5-semialdehyde + Orthophosphate + NADP+ <=> L-Glutamyl 5-phosphate + NADPH + H+ (R03313, EC 1.2.1.41). Catalysed by glutamate-5-semialdehyde dehydrogenase: HU773_024575.
3. L-Glutamate 5-semialdehyde => (S)-1-Pyrroline-5-carboxylate. L-Glutamate 5-semialdehyde <=> (S)-1-Pyrroline-5-carboxylate + H2O (R03314). Non-enzymatic.
4. (S)-1-Pyrroline-5-carboxylate => L-Proline. L-Proline + NADP+ <=> (S)-1-Pyrroline-5-carboxylate + NADPH + H+ (R01251, EC 1.5.1.2). Catalysed by pyrroline-5-carboxylate reductase: HU773_026360.

Reaction sequence 15:
1. Carbamoyl phosphate + L-Ornithine => L-Citrulline. Carbamoyl phosphate + L-Ornithine <=> Orthophosphate + L-Citrulline (R01398, EC 2.1.3.3). Catalysed by ornithine carbamoyltransferase: HU773_021420, argF (HU773_022265).
2. L-Citrulline + L-Aspartate => N-(L-Arginino)succinate. ATP + L-Citrulline + L-Aspartate <=> AMP + Diphosphate + N-(L-Arginino)succinate (R01954, EC 6.3.4.5). Catalysed by argininosuccinate synthase: HU773_022220.
3. N-(L-Arginino)succinate => L-Arginine + Fumarate. N-(L-Arginino)succinate <=> Fumarate + L-Arginine (R01086, EC 4.3.2.1). Catalysed by argininosuccinate lyase: argH (HU773_027180).

Reaction sequence 16:
1. L-Serine => O-Acetyl-L-serine. L-Serine + Acetyl-CoA <=> O-Acetyl-L-serine + CoA (R00586, EC 2.3.1.30). Catalysed by serine O-acetyltransferase: HU773_002000, cysE (HU773_006060), HU773_020095.
2. O-Acetyl-L-serine + Hydrogen sulfide => L-Cysteine. O-Acetyl-L-serine + Hydrogen sulfide <=> L-Cysteine + Acetate (R00897, EC 2.5.1.47). Catalysed by cysteine synthase: HU773_020090.

Reaction sequence 17 (genes listed for only part of it):
1. L-Aspartate => 4-Phospho-L-aspartate. Reaction R00480 (HU773_020815), as in step 1 of reaction sequence 2.
2. 4-Phospho-L-aspartate => L-Aspartate 4-semialdehyde. Reaction R02291 (asd), as in step 2 of reaction sequence 2.
3. L-Aspartate 4-semialdehyde => L-Homoserine. Reaction R01773 (HU773_006375), as in step 3 of reaction sequence 8. Alternatively: Reaction R01775 (HU773_006375), as in step 3 of reaction sequence 8.
4. L-Homoserine => O-Succinyl-L-homoserine. Succinyl-CoA + L-Homoserine <=> CoA + O-Succinyl-L-homoserine (R01777, EC 2.3.1.46). Catalysed by homoserine O-acetyltransferase/O-succinyltransferase: HU773_026370.
5. O-Succinyl-L-homoserine => L-Cystathionine. Reaction R03260. No gene is listed for this step.
6. From the product of step 3: L-Homoserine => O-Phospho-L-homoserine. Reaction R01771 (thrH, HU773_001350), as in step 4 of reaction sequence 8.
7. O-Phospho-L-homoserine => L-Cystathionine. Reaction R13363. No gene is listed for this step.
8. L-Cystathionine => L-Homocysteine. L-Cystathionine + H2O <=> L-Homocysteine + Ammonia + Pyruvate (R01286, EC 4.4.1.13). Catalysed by cysteine-S-conjugate beta-lyase: HU773_015065.
9. L-Homocysteine => L-Methionine. 5-Methyltetrahydrofolate + L-Homocysteine <=> Tetrahydrofolate + L-Methionine (R00946, EC 2.1.1.13). Catalysed by 5-methyltetrahydrofolate--homocysteine methyltransferase: metH (HU773_014770). Alternatively: 5-Methyltetrahydropteroyltri-L-glutamate + L-Homocysteine <=> Tetrahydropteroyltri-L-glutamate + L-Methionine (R04405, EC 2.1.1.14). Catalysed by 5-methyltetrahydropteroyltriglutamate--homocysteine methyltransferase: metE (HU773_011615).

Reaction sequence 18:
1. Chorismate => Prephenate. Reaction R01715 (pheA), as in step 1 of reaction sequence 11.
2. Prephenate => 3-(4-Hydroxyphenyl)pyruvate. Prephenate + NAD+ <=> 3-(4-Hydroxyphenyl)pyruvate + CO2 + NADH + H+ (R01728, EC 1.3.1.12). Catalysed by cyclohexadieny/prephenate dehydrogenase / 3-phosphoshikimate 1-carboxyvinyltransferase: HU773_009900.
3. 3-(4-Hydroxyphenyl)pyruvate => L-Tyrosine. L-Tyrosine + 2-Oxoglutarate <=> 3-(4-Hydroxyphenyl)pyruvate + L-Glutamate (R00734, EC 2.6.1.1, 2.6.1.57, 2.6.1.9). Catalysed by aspartate aminotransferase: HU773_008270; histidinol-phosphate aminotransferase: hisC; aromatic-amino-acid transaminase: HU773_018555.

Reaction sequence 19 (genes listed for only part of it):
1. Pyruvate => (R)-2-Methylmalate. Reaction R07399. No gene is listed for this step.
2. (R)-2-Methylmalate => 2-Methylmaleate. (R)-2-Methylmalate <=> 2-Methylmaleate + H2O (R03896, EC 4.2.1.35). Catalysed by 3-isopropylmalate/(R)-2-methylmalate dehydratase large subunit: leuC (HU773_018470); 3-isopropylmalate/(R)-2-methylmalate dehydratase small subunit: leuD (HU773_018465).
3. 2-Methylmaleate => D-erythro-3-Methylmalate. 2-Methylmaleate + H2O <=> D-erythro-3-Methylmalate (R03898, EC 4.2.1.35). Catalysed by 3-isopropylmalate/(R)-2-methylmalate dehydratase large subunit: leuC; 3-isopropylmalate/(R)-2-methylmalate dehydratase small subunit: leuD.
4. D-erythro-3-Methylmalate => 2-Oxobutanoate. 2-Oxobutanoate + CO2 + NADH + H+ <=> D-erythro-3-Methylmalate + NAD+ (R00994, EC 1.1.1.85). Catalysed by 3-isopropylmalate dehydrogenase: leuB (HU773_018455).

Further reactions:
  N-Acetyl-L-citrulline => L-Citrulline. N-Acetyl-L-citrulline + H2O <=> Acetate + L-Citrulline (R09107, EC 3.5.1.16). Catalysed by acetylornithine deacetylase: argE.
  L-Threonine => 2-Oxobutanoate. L-Threonine <=> 2-Oxobutanoate + Ammonia (R00996, EC 4.3.1.19). Catalysed by threonine dehydratase: ilvA (HU773_014440), ilvA (HU773_026635).
  L-Methionine => S-Adenosyl-L-methionine. Orthophosphate + Diphosphate + S-Adenosyl-L-methionine <=> ATP + L-Methionine + H2O (R00177, EC 2.5.1.6). Catalysed by S-adenosylmethionine synthetase: metK (HU773_026090).
  D-Fructose 1,6-bisphosphate <=> D-Glyceraldehyde 3-phosphate. D-Fructose 1,6-bisphosphate <=> Glycerone phosphate + D-Glyceraldehyde 3-phosphate (R01068, EC 4.1.2.13). Catalysed by fructose-bisphosphate aldolase, class II: fba (HU773_026055).
  L-Arogenate => L-Phenylalanine. L-Arogenate <=> L-Phenylalanine + H2O + CO2 (R00691, EC 4.2.1.51). Catalysed by chorismate mutase / prephenate dehydratase: pheA.
  L-Serine + L-Homocysteine => L-Cystathionine. L-Serine + L-Homocysteine <=> L-Cystathionine + H2O (R01290, EC 4.2.1.22). Catalysed by cystathionine beta-synthase: HU773_011285.
  D-Ribose 5-phosphate => 5-Phospho-alpha-D-ribose 1-diphosphate. ATP + D-Ribose 5-phosphate <=> AMP + 5-Phospho-alpha-D-ribose 1-diphosphate (R01049, EC 2.7.6.1). Catalysed by ribose-phosphate pyrophosphokinase: HU773_005210.
  L-Aspartate 4-semialdehyde => L-2,4-Diaminobutanoate. L-Glutamate + L-Aspartate 4-semialdehyde <=> 2-Oxoglutarate + L-2,4-Diaminobutanoate (R06977, EC 2.6.1.76). Catalysed by diaminobutyrate-2-oxoglutarate transaminase: HU773_010530.
  Pyruvate => Oxaloacetate. ATP + Pyruvate + HCO3- <=> ADP + Orthophosphate + Oxaloacetate (R00344, EC 6.4.1.1). Catalysed by pyruvate carboxylase subunit A: HU773_000675; pyruvate carboxylase subunit B: oadA (HU773_000670).
  3-Methyl-2-oxobutanoic acid => alpha-Isopropylmalate. alpha-Isopropylmalate + CoA <=> Acetyl-CoA + 3-Methyl-2-oxobutanoic acid + H2O (R01213, EC 2.3.3.13). Catalysed by 2-isopropylmalate synthase: leuA (HU773_006160).
  alpha-Isopropylmalate => (2R,3S)-3-Isopropylmalate. (2R,3S)-3-Isopropylmalate <=> alpha-Isopropylmalate (R10170, EC 4.2.1.33). Catalysed by 3-isopropylmalate/(R)-2-methylmalate dehydratase large subunit: leuC; 3-isopropylmalate/(R)-2-methylmalate dehydratase small subunit: leuD.
  (2R,3S)-3-Isopropylmalate => 4-Methyl-2-oxopentanoate. (2R,3S)-3-Isopropylmalate + NAD+ <=> 4-Methyl-2-oxopentanoate + CO2 + NADH + H+ (R10052, EC 1.1.1.85). Catalysed by 3-isopropylmalate dehydrogenase: leuB.
  L-Aspartate <=> Oxaloacetate. L-Aspartate + 2-Oxoglutarate <=> Oxaloacetate + L-Glutamate (R00355, EC 2.6.1.1). Catalysed by aspartate aminotransferase: HU773_008270.
  L-Aspartate => L-Asparagine. ATP + L-Aspartate + L-Glutamine + H2O <=> AMP + Diphosphate + L-Asparagine + L-Glutamate (R00578, EC 6.3.5.4). Catalysed by asparagine synthase (glutamine-hydrolysing): HU773_009770.
  L-Glutamate => L-Glutamine. ATP + L-Glutamate + Ammonia <=> ADP + Orthophosphate + L-Glutamine (R00253, EC 6.3.1.2). Catalysed by glutamine synthetase: glnA (HU773_002435), HU773_007700, HU773_017200, HU773_017575, HU773_026755, HU773_026765.
  L-Glutamine => L-Glutamate. 2 L-Glutamate + NADP+ <=> L-Glutamine + 2-Oxoglutarate + NADPH + H+ (R00114, EC 1.4.1.13). Catalysed by glutamate synthase (NADPH) large chain: gltB (HU773_002790); glutamate synthase (NADPH) small chain: HU773_002795.
  L-Threonine <=> Glycine. L-Threonine <=> Glycine + Acetaldehyde (R00751, EC 4.1.2.48). Catalysed by threonine aldolase: ltaE (HU773_020825), HU773_025825.
  Glycine <=> L-Serine. 5,10-Methylenetetrahydrofolate + Glycine + H2O <=> Tetrahydrofolate + L-Serine (R00945, EC 2.1.2.1). Catalysed by glycine hydroxymethyltransferase: HU773_024130, HU773_025815.
  L-Serine => Pyruvate. L-Serine <=> Pyruvate + Ammonia (R00220, EC 4.3.1.17, 4.3.1.19). Catalysed by L-serine dehydratase: HU773_005640, HU773_021455, HU773_025930; threonine dehydratase: ilvA.
  L-Ornithine => L-Proline. L-Ornithine <=> L-Proline + Ammonia (R00671, EC 4.3.1.12). Catalysed by ornithine cyclodeaminase: HU773_017095.
  2-Oxoglutarate <=> L-Glutamate. L-Alanine + 2-Oxoglutarate <=> Pyruvate + L-Glutamate (R00258, EC 2.6.1.2). Catalysed by alanine-synthesizing transaminase: HU773_010275.
  (S)-1-Pyrroline-5-carboxylate => L-Proline. L-Proline + NAD+ <=> (S)-1-Pyrroline-5-carboxylate + NADH + H+ (R01248, EC 1.5.1.2). Catalysed by pyrroline-5-carboxylate reductase: HU773_026360.
  O-Phospho-L-serine => L-Cysteine. O-Phospho-L-serine + Hydrogen sulfide <=> L-Cysteine + Orthophosphate (R07274, EC 2.5.1.47). Catalysed by cysteine synthase: HU773_020090.
  L-Phenylalanine => L-Tyrosine. Tetrahydrobiopterin + L-Phenylalanine + Oxygen <=> Dihydrobiopterin + L-Tyrosine + H2O (R01795, EC 1.14.16.1). Catalysed by phenylalanine-4-hydroxylase: phhA (HU773_008280).
  O-Acetyl-L-serine => S-Sulfo-L-cysteine. O-Acetyl-L-serine + Thiosulfate <=> S-Sulfo-L-cysteine + Acetate (R03132, EC 2.5.1.144). Catalysed by S-sulfo-L-cysteine synthase (O-acetyl-L-serine-dependent): cysM (HU773_008050).
  L-Histidinol => L-Histidine. L-Histidinol + 2 NAD+ + H2O <=> L-Histidine + 2 NADH + 2 H+ (R01158, EC 1.1.1.23). Catalysed by histidinol dehydrogenase: hisD.
  L-Leucine <=> 4-Methyl-2-oxopentanoate. L-Leucine + 2-Oxoglutarate <=> 4-Methyl-2-oxopentanoate + L-Glutamate (R01090, EC 2.6.1.42). Catalysed by branched-chain amino acid aminotransferase: HU773_017080.

The pathway described above: Biosynthesis of amino acids - Pseudomonas shahriarae
KEGG pathway pshh01230
Class: Pathway map

This map presents a modular architecture of the biosynthesis pathways of twenty amino acids, which may be viewed as consisting of the core part and its extensions. The core part is the KEGG module for conversion of three-carbon compounds from glyceraldehyde-3P to pyruvate, together with the pathways around serine and glycine. This KEGG module is the most conserved one in the KEGG MODULE database and is found in almost all the completely sequenced genomes. The extensions are the pathways containing the reaction modules RM001, RM033, RM032, and RM002 for biosynthesis of branched-chain amino acids (left) and basic amino acids (bottom), and the pathways for biosynthesis of histidine and aromatic amino acids (top right). It is interesting to note that the so-called essential amino acids that cannot be synthesized in human and other organisms generally appear in these extensions. Furthermore, the bottom extension of basic amino acids appears to be most divergent containing multiple pathways for lysine biosynthesis and multiple gene sets for arginine biosynthesis.

Modules complete in this genome:
  Valine/isoleucine biosynthesis, pyruvate => valine / 2-oxobutanoate => isoleucine (M00019)
  Serine biosynthesis, glycerate-3P => serine (M00020)
  Cysteine biosynthesis, serine => cysteine (M00021)
  Shikimate pathway, phosphoenolpyruvate + erythrose-4P => chorismate (M00022)
  Tryptophan biosynthesis, chorismate => tryptophan (M00023)
  Phenylalanine biosynthesis, chorismate => phenylpyruvate => phenylalanine (M00024)
  Histidine biosynthesis, PRPP => histidine (M00026)
  Ornithine biosynthesis, glutamate => ornithine (M00028)
  Tyrosine biosynthesis, chorismate => arogenate => tyrosine (M00040)
  Citrate cycle, first carbon oxidation, oxaloacetate => 2-oxoglutarate (M00010)
  Glycolysis, core module involving three-carbon compounds (M00002)
  PRPP biosynthesis, ribose-5P => PRPP (M00005)
  Pentose phosphate pathway, non-oxidative phase, fructose-6P => ribose-5P (M00007)
  Proline biosynthesis, glutamate => proline (M00015)
  Lysine biosynthesis, succinyl-DAP pathway, aspartate => lysine (M00016)
  Threonine biosynthesis, aspartate => homoserine => threonine (M00018)
  Isoleucine biosynthesis, threonine => 2-oxobutanoate => isoleucine (M00570)
  Leucine biosynthesis, 2-oxoisovalerate => 2-oxoisocaproate (M00432)
  Arginine biosynthesis, ornithine => arginine (M00844)
